Pentose and glucuronate interconversions - Methanobacterium formicicum DSM1535
KEGG pathway mfi00040
Organism: Methanobacterium formicicum DSM1535 (Prokaryotes > Archaea > Methanobacteriota > Methanobacterium)
Genes are placed on KEGG's reference pathway by orthology. The organism may not use every step.
Only part of this genome's gene assignments is listed here.
Class: Metabolism > Carbohydrate metabolism

[Reactions]
D-Glucose 1-phosphate => UDP-glucose. UTP + D-Glucose 1-phosphate <=> Diphosphate + UDP-glucose (R00289, EC 2.7.7.9). Catalysed by UTP--glucose-1-phosphate uridylyltransferase: yngB (DSM1535_0159).
D-Ribulose 1-phosphate <=> Glycerone phosphate + Glycolaldehyde (R12696, EC 4.1.2.17). Catalysed by L-fuculose-phosphate aldolase: DSM1535_1315.
